Pantothenate and CoA biosynthesis in Leptospira borgpetersenii serovar Hardjo-bovis (strain JB197)
Subsystem of Path2Models BMID000000140308, a genome-scale metabolic model of Leptospira borgpetersenii serovar Hardjo-bovis (strain JB197). It holds 16 reactions and 13 genes.
The model assigns no subsystems; reactions are grouped by the KEGG pathway of their KEGG reaction, so a group may be only a fragment of its pathway. Arrows are two-way because the pipeline did not curate directions.

1. pyruvate:pyruvate acetaldehydetransferase (decarboxylating), EC 2.2.1.6, 4.1.3.18
   H(+) + 2 pyruvate ⇌ CO(2) + 2-acetyllactate  (intracellular)
   Genes: LBJ_1076 or LBJ_1077

2. 2,3-Dihydroxy-3-methylbutanoate:NADP+ oxidoreductase (isomerizing), EC 1.1.1.86
   H(+) + 2-acetyllactate + NADPH ⇌ NADP(+) + 2,3-dihydroxy-3-methylbutanoate  (intracellular)
   Genes: LBJ_2914

3. 2,3-Dihydroxy-3-methylbutanoate hydro-lyase, EC 4.2.1.9
   2,3-dihydroxy-3-methylbutanoate ⇌ H2O + 3-methyl-2-oxobutanoate  (intracellular)
   Genes: LBJ_2063

4. L-Valine:2-oxoglutarate aminotransferase, EC 2.6.1.42, 2.6.1.6
   3-methyl-2-oxobutanoate + L-glutamate ⇌ L-valine zwitterion + 2-oxoglutarate  (intracellular)
   Genes: LBJ_0002

5. 5,10-Methylenetetrahydrofolate:3-methyl-2-oxobutanoate hydroxymethyltransferase, EC 2.1.2.11
   (6R)-5,10-methylenetetrahydrofolate + H2O + 3-methyl-2-oxobutanoate ⇌ (6S)-5,6,7,8-tetrahydrofolate + 2-dehydropantoate  (intracellular)
   Genes: LBJ_0347

6. L-aspartate 1-carboxy-lyase (beta-alanine-forming), EC 4.1.1.11, 4.1.1.15
   H(+) + L-aspartate(1-) ⇌ CO(2) + beta-alanine zwitterion  (intracellular)
   Genes: LBJ_1234

7. (R)-Pantoate:beta-alanine ligase (AMP-forming), EC 6.3.2.1
   H(+) + diphosphate(3-) + AMP + (R)-pantothenate ⇌ beta-alanine zwitterion + ATP + (R)-pantoate  (intracellular)
   Genes: LBJ_1667

8. Pantothenate amidohydrolase, EC 3.5.1.22
   H2O + (R)-pantothenate ⇌ beta-alanine zwitterion + (R)-pantoate  (intracellular)
   Genes: LBJ_1667

9. N-[(R)-4'-Phosphopantothenoyl]-L-cysteine carboxy-lyase, EC 4.1.1.36
   H(+) + N-[(R)-4-phosphonatopantothenoyl]-L-cysteinate ⇌ CO(2) + D-pantetheine 4'-phosphate  (intracellular)
   Genes: LBJ_0392

10. ATP:pantothenate 4'-phosphotransferase, EC 2.7.1.33, 2.7.1.34
   H(+) + D-pantetheine 4'-phosphate + ADP ⇌ pantetheine + ATP  (intracellular)
   Genes: LBJ_0491

11. ATP:pantetheine-4'-phosphate adenylyltransferase, EC 2.7.7.3
   H(+) + ATP + D-pantetheine 4'-phosphate ⇌ diphosphate(3-) + 3'-dephospho-CoA(2-)  (intracellular)
   Genes: LBJ_2884

12. ATP:dephospho-CoA 3'-phosphotransferase, EC 2.7.1.24
   H(+) + CoA + ADP ⇌ ATP + 3'-dephospho-CoA(2-)  (intracellular)
   Genes: LBJ_0653

13. Dephospho-CoA nucleotidohydrolase, EC 3.6.1.9
   H2O + 3'-dephospho-CoA(2-) ⇌ 2 H(+) + AMP + D-pantetheine 4'-phosphate  (intracellular)
   Genes: LBJ_2884

14. CoA:apo-[acyl-carrier-protein] pantetheinephosphotransferase, EC 2.7.8.-, 2.7.8.7
   CoA + apo-[acyl-carrier protein] ⇌ adenosine 3',5'-bisphosphate + holo-[acyl-carrier protein]  (intracellular)
   Genes: LBJ_0900

15. ATP:pantothenate 4'-phosphotransferase, EC 2.7.1.33
   H(+) + N-[(R)-4-phosphonatopantothenoyl]-L-cysteinate + ADP ⇌ ATP + N-[(R)-pantothenoyl]-L-cysteinate  (intracellular)
   Genes: LBJ_0491

16. ATP:pantothenate 4'-phosphotransferase, EC 2.7.1.33
   H(+) + (R)-4'-phosphopantothenate + ADP ⇌ ATP + (R)-pantothenate  (intracellular)
   Genes: LBJ_0491

Genes: LBJ_0002, LBJ_2063, LBJ_1076, LBJ_1077, LBJ_1667, LBJ_1234, LBJ_0653, LBJ_0900, LBJ_0491, LBJ_0392, LBJ_0347, LBJ_2914, LBJ_2884